Aliivibrio_sp_A24_bc68_testmultiplegenomes (TheMEMOLab/SalmonMicrobialGenomeAtlas_SMGA): Methane metabolism
Organism: an organism or community that the file does not name
3 reactions and 3 genes.

1. Coenzyme F420 hydrogenase
   Coenzyme F420 [cytosol] + Hydrogen [cytosol] + 2 H+ [cytosol] → Reduced coenzyme F420 [cytosol] + 2 H+ [extracellular space]
   Genes: Aliivibrio_sp._A24_bc68__testmultiplegenomes.RAST.CDS.1514

2. formaldehyde dehydrogenase, EC 1.1.1, 1.1.1.284
   hydroxymethylglutathione + NAD+ ⇌ S-formylglutathionate(1-) + H+ + NADH  (cytosol)
   Genes: Aliivibrio_sp._A24_bc68__testmultiplegenomes.RAST.CDS.2210 or Aliivibrio_sp._A24_bc68__testmultiplegenomes.RAST.CDS.2213

3. S-(hydroxymethyl)glutathione:NADP+ oxidoreductase
   S-(hydroxymethyl)glutathione(1-) + NADP+ ⇌ S-formylglutathionate(1-) + H+ + NADPH  (cytosol)
   Genes: Aliivibrio_sp._A24_bc68__testmultiplegenomes.RAST.CDS.2213 or Aliivibrio_sp._A24_bc68__testmultiplegenomes.RAST.CDS.2210

Genes: Aliivibrio_sp._A24_bc68__testmultiplegenomes.RAST.CDS.1514, Aliivibrio_sp._A24_bc68__testmultiplegenomes.RAST.CDS.2210, Aliivibrio_sp._A24_bc68__testmultiplegenomes.RAST.CDS.2213